# Cardiolipin Biosynthesis CL(i-13:0/a-13:0/i-17:0/a-25:0) (SMP0055466, PW056383)

Organism: Homo sapiens
Category: Disease

## Reactions and transport
1. NADH + Dihydroxyacetone phosphate + Hydrogen Ion => NAD + Glycerol 3-phosphate; catalysed by Glycerol-3-phosphate dehydrogenase [NAD(+)], cytoplasmic (GPD1)
2. Isotridecanoyl-CoA + Glycerol 3-phosphate => Coenzyme A + LPA(i-13:0/0:0); catalysed by Glycerol-3-phosphate acyltransferase 1, mitochondrial (GPAM)
3. Anteisotridecanoyl-CoA + LPA(i-13:0/0:0) => Coenzyme A + PA(i-13:0/a-13:0); catalysed by 1-acyl-sn-glycerol-3-phosphate acyltransferase epsilon (AGPAT5)
4. Cytidine triphosphate + PA(i-13:0/a-13:0) => CDP-DG(i-13:0/a-13:0) + Pyrophosphate; catalysed by Phosphatidate cytidylyltransferase 2 (CDS2); EC 2.7.7.41
5. CDP-DG(i-13:0/a-13:0) + Glycerol 3-phosphate => Cytidine monophosphate + PGP(i-13:0/a-13:0); catalysed by CDP-diacylglycerol--glycerol-3-phosphate 3-phosphatidyltransferase, mitochondrial (PGS1); EC 2.7.8.5
6. PGP(i-13:0/a-13:0) + Water => PG(i-13:0/a-13:0) + Phosphate; catalysed by Phosphatidylglycerophosphatase and protein-tyrosine phosphatase 1 (PTPMT1)
7. PG(i-13:0/a-13:0) + CDP-DG(i-17:0/a-25:0) => Cytidine monophosphate + CL(i-13:0/a-13:0/i-17:0/a-25:0); catalysed by Cardiolipin synthase (CRLS1)

## Linked pathways
Glycolysis via Dihydroxyacetone phosphate

## Proteins
Phosphatidate cytidylyltransferase 2 (CDS2, O95674); Cardiolipin synthase (CRLS1, Q9UJA2); CDP-diacylglycerol--glycerol-3-phosphate 3-phosphatidyltransferase, mitochondrial (PGS1, Q32NB8); Glycerol-3-phosphate acyltransferase 1, mitochondrial (GPAM, Q9HCL2); Glycerol-3-phosphate dehydrogenase [NAD(+)], cytoplasmic (GPD1, P21695); Phosphatidylglycerophosphatase and protein-tyrosine phosphatase 1 (PTPMT1, Q8WUK0); 1-acyl-sn-glycerol-3-phosphate acyltransferase epsilon (AGPAT5, Q9NUQ2)

## Metabolites
Anteisotridecanoyl-CoA; CDP-DG(i-13:0/a-13:0); CDP-DG(i-17:0/a-25:0); CL(i-13:0/a-13:0/i-17:0/a-25:0); Coenzyme A; Cytidine monophosphate; Cytidine triphosphate; Dihydroxyacetone phosphate; Glycerol 3-phosphate; Hydrogen Ion; Isotridecanoyl-CoA; LPA(i-13:0/0:0); NAD; NADH; PA(i-13:0/a-13:0); PG(i-13:0/a-13:0); PGP(i-13:0/a-13:0); Phosphate; Pyrophosphate; Water

## Summary
Cardiolipin (CL) is an important component of the inner mitochondrial membrane where it constitutes about 20% of the total lipid composition. It is essential for the optimal function of numerous enzymes that are involved in mitochondrial energy metabolism. (Wikipedia) Cardiolipin biosynthesis occurs mainly in the mitochondria, but there also exists an alternative synthesis route for CDP-diacylglycerol that takes place in the endoplasmic reticulum. This second route may supplement this pathway. All membrane-localized enzymes are coloured dark green in the image. First, dihydroxyacetone phosphate (or glycerone phosphate) from glycolysis is used by the cytosolic enzyme glycerol-3-phosphate dehydrogenase [NAD(+)] to synthesize sn-glycerol 3-phosphate. Second, the mitochondrial outer membrane enzyme glycerol-3-phosphate acyltransferase esterifies an acyl-group to the sn-1 position of sn-glycerol 3-phosphate to form 1-acyl-sn-glycerol 3-phosphate (lysophosphatidic acid or LPA). Third, the enzyme 1-acyl-sn-glycerol-3-phosphate acyltransferase converts LPA into phosphatidic acid (PA or 1,2-diacyl-sn-glycerol 3-phosphate) by esterifying an acyl-group to the sn-2 position of the glycerol backbone. PA is then transferred to the inner mitochondrial membrane to continue cardiolipin synthesis. Fourth, magnesium-dependent phosphatidate cytidylyltransferase catalyzes the conversion of PA into CDP-diacylglycerol. Fifth, CDP-diacylglycerol--glycerol-3-phosphate 3-phosphatidyltransferase synthesizes phosphatidylglycerophosphate (PGP). Sixth, phosphatidylglycerophosphatase and protein-tyrosine phosphatase dephosphorylates PGP to form phosphatidylglycerol (PG). Last, cardiolipin synthase catalyzes the synthesis of cardiolipin by transferring a phosphatidyl group from a second CDP-diacylglycerol to PG. It requires a divalent metal cation cofactor. Newly synthesized cardiolipins undergo remodeling, a process carried out by the enzyme tafazzin. A mutated tafazzin gene disrupts this post-synthetic remodeling and causes Barth syndrome (BTHS), an X-linked human disease (PMID: 16973164). BTHS patients seem to lack acyl specificity and consequently, many potential cardiolipin species can exist (PMID: 16226238).

## References
PMID 16678169, PMID 21173190, PMID 22409430, PMID 18238778, PMID 16460752, PMID 24549054, PMID 7772607, PMID 14702039, PMID 17974005